511145.12.PATRIC.KEGGprot.bhi (csbl/cdifficile_diet_interactions): D-Glutamine and D-glutamate metabolism
Organism: an organism or community that the file does not name
4 reactions and 9 genes.
The model file names no subsystems; reactions are grouped by the subsystem or pathway that their identifiers have in BiGG, VMH, KEGG or MetaCyc, so a group may be only a fragment of its pathway.
Gene identifiers with a prefix, such as micb:MicB006_1025, appear to be sequence matches in KEGG and can belong to other species.

1. UDP-N-acetylmuramate:L-alanine ligase (ADP-forming), EC 6.3.2.8
   L-Alanine + UDP-MurNAc + ATP -> UDP-N-acetylmuramoyl-L-alanine + ADP + Phosphate + H+  (cytosol)
   Genes: micb:MicB006_1025 or atm:ANT_23400 or eco:b0091

2. UDP-N-acetylmuramoyl-L-alanine:D-glutamate ligase(ADP-forming), EC 6.3.2.9
   D-Glutamate + UDP-N-acetylmuramoyl-L-alanine + ATP -> UDP-N-acetylmuramoyl-L-alanyl-D-glutamate + ADP + Phosphate + H+  (cytosol)
   Genes: eco:b0088

3. Glutamate Racemase, EC 5.1.1.3
   L-Glutamate <-> D-Glutamate  (cytosol)
   Genes: ecl:EcolC_4049

4. D-Glutamine amidohydrolase, EC 3.5.1.2, 3.5.1.35, 3.5.1.38
   D-Glutamine + H2O -> NH3 + D-Glutamate  (cytosol)
   Genes: fto:X557_09730 or hht:F506_08165 or eco:b0485 or elp:P12B_c1553

Genes: micb:MicB006_1025, atm:ANT_23400, eco:b0091, eco:b0088, ecl:EcolC_4049, fto:X557_09730, hht:F506_08165, eco:b0485, elp:P12B_c1553